inosine 5'-phosphate degradation in an organism or community that the file does not name
Subsystem of Bl_obeum_A2162 (cumbof/muODE), a genome-scale metabolic model of an organism or community that the file does not name. It holds 13 reactions and 2 genes.

1. IMP:NAD+ oxidoreductase (rxn00834_c0), EC 1.1.1.205
   H2O + NAD + IMP <-> H+ + NADH + XMP  (cytosol)
   Genes: NZ_DS483516_1_75

2. Adenosine:phosphate alpha-D-ribosyltransferase (rxn01138_c0), EC 2.4.2.1
   Phosphate + Adenosine <-> Adenine + Ribose 1-phosphate  (cytosol)
   Genes: NZ_DS483518_1_75

3. Deoxyadenosine:orthophosphate ribosyltransferase (rxn01859_c0), EC 2.4.2.1
   Phosphate + Deoxyadenosine <-> Adenine + deoxyribose-1-phosphate  (cytosol)
   Genes: NZ_DS483518_1_75

4. Deoxyguanosine:orthophosphate ribosyltransferase (rxn01446_c0), EC 2.4.2.1
   Phosphate + Deoxyguanosine <-> Guanine + deoxyribose-1-phosphate  (cytosol)
   Genes: NZ_DS483518_1_75

5. guanosine:phosphate alpha-D-ribosyltransferase (rxn01548_c0), EC 2.4.2.1
   Phosphate + Guanosine <-> Ribose 1-phosphate + Guanine  (cytosol)
   Genes: NZ_DS483518_1_75

6. inosine:phosphate alpha-D-ribosyltransferase (rxn01358_c0), EC 2.4.2.1
   Phosphate + Inosine <-> Ribose 1-phosphate + HYXN  (cytosol)
   Genes: NZ_DS483518_1_75

7. Deoxyinosine:orthophosphate ribosyltransferase (rxn01985_c0), EC 2.4.2.1
   Phosphate + Deoxyinosine <-> HYXN + deoxyribose-1-phosphate  (cytosol)
   Genes: NZ_DS483518_1_75

8. deoxyuridine:orthophosphate 2-deoxy-D-ribosyltransferase (rxn01799_c0), EC 2.4.2.3, 2.4.2.2
   Phosphate + Deoxyuridine <-> Uracil + deoxyribose-1-phosphate  (cytosol)
   Genes: NZ_DS483518_1_75

9. purine-nucleoside:phosphate ribosyltransferase (rxn01684_c0), EC 2.4.2.1
   Phosphate + Nebularine <-> Ribose 1-phosphate + Purine  (cytosol)
   Genes: NZ_DS483518_1_75

10. N-Ribosylnicotinamide:orthophosphate ribosyltransferase (rxn01646_c0), EC 2.4.2.1
   Phosphate + N-Ribosylnicotinamide -> H+ + Ribose 1-phosphate + Nicotinamide  (cytosol)
   Genes: NZ_DS483518_1_75

11. Nicotinate D-ribonucleoside:orthophosphate ribosyltransferase (rxn01647_c0), EC 2.4.2.1
   Phosphate + Nicotinate D-ribonucleoside -> H+ + Ribose 1-phosphate + Niacin  (cytosol)
   Genes: NZ_DS483518_1_75

12. Xanthosine:orthophosphate ribosyltransferase (rxn01649_c0), EC 2.4.2.1
   Phosphate + Xanthosine -> Ribose 1-phosphate + XAN  (cytosol)
   Genes: NZ_DS483518_1_75

13. 6-thioinosine 5'-monophosphate:NAD+ oxidoreductase (rxn11768_c0), EC 1.1.1.205
   H2O + NAD + 6-Thioinosine 5'-monophosphate <-> H+ + NADH + 6-Thioxanthine 5'-monophosphate  (cytosol)
   Genes: NZ_DS483516_1_75

Genes: NZ_DS483516_1_75, NZ_DS483518_1_75